One subsystem of Bacteroides fragilis YCH46 (ModelSEED/ProjectNotebooks), a genome-scale metabolic model of Bacteroides fragilis YCH46: 6 reactions and 4 genes.
The model file names no subsystems; reactions are grouped by the subsystem or pathway that their identifiers have in BiGG, VMH, KEGG or MetaCyc, so a group may be only a fragment of its pathway.

1. Undecaprenyl-diphosphate phosphohydrolase, EC 3.6.1.27
   H2O + Bactoprenyl diphosphate -> Undecaprenylphosphate + H+ + Phosphate  (cytosol)
   Genes: peg_984

2. UDPMurAc(oyl-L-Ala-D-gamma-Glu-L-Lys-D-Ala-D-Ala):undecaprenyl-, EC 2.7.8.13
   UDP-N-acetylmuramoyl-L-alanyl-D-glutamyl-6-carboxy-L-lysyl-D-alanyl- D-alanine + Undecaprenylphosphate <-> UMP + Undecaprenyl-diphospho-N-acetylmuramoyl-L-alanyl-D-glutamyl-meso-2-6-diaminopimeloyl-D-alanyl-D-alanine  (cytosol)
   Genes: peg_156

3. UDPMurAc(oyl-L-Ala-D-gamma-Glu-L-Lys-D-Ala-D-Ala):undecaprenyl-, EC 2.7.8.13
   UDPMurAc(oyl-L-Ala-D-gamma-Glu-L-Lys-D-Ala-D-Ala) + Undecaprenylphosphate <-> UMP + MurAc(oyl-L-Ala-D-gamma-Glu-L-Lys-D-Ala-D-Ala)-diphospho- undecaprenol  (cytosol)
   Genes: peg_156

4. UDP-N-acetylglucosamine-N-acetylmuramyl-(pentapeptide)pyrophosphoryl-undecaprenol N-acetylglucosamine transferase, EC 2.4.1.227
   UDP-N-acetylglucosamine + MurAc(oyl-L-Ala-D-gamma-Glu-L-Lys-D-Ala-D-Ala)-diphospho- undecaprenol <-> UDP + Undecaprenyl-diphospho-N-acetylmuramoyl-(N-acetylglucosamine)-L-alanyl-gamma-D-glutamyl-L-lysyl-D-alanyl-D-alanine  (cytosol)
   Genes: peg_153

5. Undecaprenyl-diphospho-N-acetylmuramoyl-(N-acetylglucosamine)-, EC 6.3.5.-
   ATP + Undecaprenyl-diphospho-N-acetylmuramoyl-(N-acetylglucosamine)-L-alanyl-gamma-D-glutamyl-L-lysyl-D-alanyl-D-alanine + NH3 -> ADP + H+ + Undecaprenyl-diphospho-N-acetylmuramoyl-(N-acetylglucosamine)-L-alanyl-D-isoglutaminyl-L-lysyl-D-alanyl-D-alanine + Phosphate  (cytosol)
   Genes: peg_1967

6. UDP-N-acetylglucosamine-N-acetylmuramyl-(pentapeptide)pyrophosphoryl-undecaprenol N-acetylglucosamine transferase, EC 2.4.1.227
   UDP-N-acetylglucosamine + Undecaprenyl-diphospho-N-acetylmuramoyl-L-alanyl-D-glutamyl-meso-2-6-diaminopimeloyl-D-alanyl-D-alanine <-> UDP + Undecaprenyl-diphospho-N-acetylmuramoyl--N-acetylglucosamine-L-ala-D-glu-meso-2-6-diaminopimeloyl-D-ala-D-ala  (cytosol)
   Genes: peg_153

Subsystem: Peptidoglycan biosynthesis